Fatty acid synthesis in Thalassobacillus massiliensis TM 1 (part 2 of 2)
Subsystem of AGORA2 Thalassobacillus massiliensis TM 1, a genome-scale metabolic model of Thalassobacillus massiliensis TM 1, version 2.01. It holds 118 reactions and 42 genes.

66. 14-methyl-trans-pentadec-2-enoyl-ACPNAD+ oxidoreductase (A-specific) (EAR14M15x), EC 1.3.1.9
   14-methyl-trans-pentadec-2-enoyl-ACP + H+ + NADH → 14-methyl-pentadecanoyl-ACP + NAD+  (cytosol)
   Genes: Thalassobacillus_massiliensis_TM_1.RAST.CDS.2346

67. enoyl-[acyl-carrier-protein] reductase (NADH) (n-C16:0) (EAR160x), EC 1.3.1.9
   H+ + NADH + trans-Hexadec-2-enoyl-[acyl-carrier protein] → NAD+ + Palmitoyl-ACP (n-C16:0ACP)  (cytosol)
   Genes: Thalassobacillus_massiliensis_TM_1.RAST.CDS.2346

68. 3-oxoacyl-[acyl-carrier-protein] synthase (n-C18:0) (3OAS180), EC 2.3.1.41
   H+ + Malonyl-[acyl-carrier protein] + Palmitoyl-ACP (n-C16:0ACP) → 3-Oxooctadecanoyl-[acyl-carrier protein] + acyl carrier protein + CO2  (cytosol)
   Genes: Thalassobacillus_massiliensis_TM_1.RAST.CDS.2309 and Thalassobacillus_massiliensis_TM_1.RAST.CDS.2310

69. 3-oxoacyl-[acyl-carrier-protein] reductase (n-C18:0) (3OAR180), EC 1.1.1.100
   3-Oxooctadecanoyl-[acyl-carrier protein] + H+ + NADPH ⇌ (R)-3-Hydroxyoctadecanoyl-[acyl-carrier protein] + NADP+  (cytosol)
   Genes: Thalassobacillus_massiliensis_TM_1.RAST.CDS.2265 or Thalassobacillus_massiliensis_TM_1.RAST.CDS.577 or Thalassobacillus_massiliensis_TM_1.RAST.CDS.2503 or Thalassobacillus_massiliensis_TM_1.RAST.CDS.3549 or Thalassobacillus_massiliensis_TM_1.RAST.CDS.2136 or Thalassobacillus_massiliensis_TM_1.RAST.CDS.3165 or Thalassobacillus_massiliensis_TM_1.RAST.CDS.2431 or Thalassobacillus_massiliensis_TM_1.RAST.CDS.3309 or Thalassobacillus_massiliensis_TM_1.RAST.CDS.3329 or Thalassobacillus_massiliensis_TM_1.RAST.CDS.4051 or Thalassobacillus_massiliensis_TM_1.RAST.CDS.3306 or Thalassobacillus_massiliensis_TM_1.RAST.CDS.3452 or Thalassobacillus_massiliensis_TM_1.RAST.CDS.3337 or Thalassobacillus_massiliensis_TM_1.RAST.CDS.1843 or Thalassobacillus_massiliensis_TM_1.RAST.CDS.217 or Thalassobacillus_massiliensis_TM_1.RAST.CDS.3334

70. enoyl-[acyl-carrier-protein] reductase (NADH) (n-C18:0) (EAR180x), EC 1.3.1.9
   H+ + NADH + trans-octadec-2-enoyl-[acyl-carrier protein] → NAD+ + Octadecanoyl-ACP (n-C18:0ACP)  (cytosol)
   Genes: Thalassobacillus_massiliensis_TM_1.RAST.CDS.2346

71. enoyl-[acyl-carrier-protein] reductase (NADH) (n-C4:0) (EAR40x), EC 1.3.1.9
   But-2-enoyl-[acyl-carrier protein] + H+ + NADH → Butyryl-ACP (n-C4:0ACP) + NAD+  (cytosol)
   Genes: Thalassobacillus_massiliensis_TM_1.RAST.CDS.2346

72. 3-oxoacyl-[acyl-carrier-protein] synthase (n-C6:0) (3OAS60), EC 2.3.1.41
   Butyryl-ACP (n-C4:0ACP) + H+ + Malonyl-[acyl-carrier protein] → 3-Oxohexanoyl-[acyl-carrier protein] + acyl carrier protein + CO2  (cytosol)
   Genes: Thalassobacillus_massiliensis_TM_1.RAST.CDS.2309 and Thalassobacillus_massiliensis_TM_1.RAST.CDS.2310

73. 3-oxoacyl-[acyl-carrier-protein] reductase (n-C6:0) (3OAR60), EC 1.1.1.100
   3-Oxohexanoyl-[acyl-carrier protein] + H+ + NADPH ⇌ (R)-3-Hydroxyhexanoyl-[acyl-carrier protein] + NADP+  (cytosol)
   Genes: Thalassobacillus_massiliensis_TM_1.RAST.CDS.3334 or Thalassobacillus_massiliensis_TM_1.RAST.CDS.217 or Thalassobacillus_massiliensis_TM_1.RAST.CDS.3337 or Thalassobacillus_massiliensis_TM_1.RAST.CDS.3452 or Thalassobacillus_massiliensis_TM_1.RAST.CDS.3306 or Thalassobacillus_massiliensis_TM_1.RAST.CDS.1843 or Thalassobacillus_massiliensis_TM_1.RAST.CDS.3165 or Thalassobacillus_massiliensis_TM_1.RAST.CDS.2431 or Thalassobacillus_massiliensis_TM_1.RAST.CDS.2136 or Thalassobacillus_massiliensis_TM_1.RAST.CDS.4051 or Thalassobacillus_massiliensis_TM_1.RAST.CDS.3329 or Thalassobacillus_massiliensis_TM_1.RAST.CDS.3309 or Thalassobacillus_massiliensis_TM_1.RAST.CDS.577 or Thalassobacillus_massiliensis_TM_1.RAST.CDS.2265 or Thalassobacillus_massiliensis_TM_1.RAST.CDS.2503 or Thalassobacillus_massiliensis_TM_1.RAST.CDS.3549

74. 4-methyl-trans-pent-2-enoyl-ACPNAD+ oxidoreductase (A-specific) (EAR4M5x), EC 1.3.1.9
   4-methyl-trans-pent-2-enoyl-ACP + H+ + NADH → 4-methyl-pentanoyl-ACP + NAD+  (cytosol)
   Genes: Thalassobacillus_massiliensis_TM_1.RAST.CDS.2346

75. 4-methyl-pentanoyl-ACPmalonyl-[acyl-carrier-protein] C-acyltransferase (decarboxylating) (3OAS4M5), EC 2.3.1.41
   4-methyl-pentanoyl-ACP + H+ + Malonyl-[acyl-carrier protein] → 6-methyl-3-oxo-heptanoyl-ACP + acyl carrier protein + CO2  (cytosol)
   Genes: Thalassobacillus_massiliensis_TM_1.RAST.CDS.2309 and Thalassobacillus_massiliensis_TM_1.RAST.CDS.2310

76. 6-methyl-3-oxo-heptanoyl-ACPNADP+ oxidoreductase (3OAR6M7), EC 1.1.1.100
   6-methyl-3-oxo-heptanoyl-ACP + H+ + NADPH ⇌ 6-methyl-3-hydroxy-heptanoyl-ACP + NADP+  (cytosol)
   Genes: Thalassobacillus_massiliensis_TM_1.RAST.CDS.3337 or Thalassobacillus_massiliensis_TM_1.RAST.CDS.3306 or Thalassobacillus_massiliensis_TM_1.RAST.CDS.3452 or Thalassobacillus_massiliensis_TM_1.RAST.CDS.1843 or Thalassobacillus_massiliensis_TM_1.RAST.CDS.3334 or Thalassobacillus_massiliensis_TM_1.RAST.CDS.217 or Thalassobacillus_massiliensis_TM_1.RAST.CDS.577 or Thalassobacillus_massiliensis_TM_1.RAST.CDS.2265 or Thalassobacillus_massiliensis_TM_1.RAST.CDS.3549 or Thalassobacillus_massiliensis_TM_1.RAST.CDS.2503 or Thalassobacillus_massiliensis_TM_1.RAST.CDS.2431 or Thalassobacillus_massiliensis_TM_1.RAST.CDS.3165 or Thalassobacillus_massiliensis_TM_1.RAST.CDS.2136 or Thalassobacillus_massiliensis_TM_1.RAST.CDS.4051 or Thalassobacillus_massiliensis_TM_1.RAST.CDS.3329 or Thalassobacillus_massiliensis_TM_1.RAST.CDS.3309

77. enoyl-[acyl-carrier-protein] reductase (NADH) (n-C6:0) (EAR60x), EC 1.3.1.9
   H+ + NADH + trans-Hex-2-enoyl-[acyl-carrier protein] → Hexanoyl-ACP (n-C6:0ACP) + NAD+  (cytosol)
   Genes: Thalassobacillus_massiliensis_TM_1.RAST.CDS.2346

78. 3-oxoacyl-[acyl-carrier-protein] synthase (n-C8:0) (3OAS80), EC 2.3.1.41
   H+ + Hexanoyl-ACP (n-C6:0ACP) + Malonyl-[acyl-carrier protein] → 3-Oxooctanoyl-[acyl-carrier protein] + acyl carrier protein + CO2  (cytosol)
   Genes: Thalassobacillus_massiliensis_TM_1.RAST.CDS.2309 and Thalassobacillus_massiliensis_TM_1.RAST.CDS.2310

79. 3-oxoacyl-[acyl-carrier-protein] reductase (n-C8:0) (3OAR80), EC 1.1.1.100
   3-Oxooctanoyl-[acyl-carrier protein] + H+ + NADPH ⇌ (R)-3-Hydroxyoctanoyl-[acyl-carrier protein] + NADP+  (cytosol)
   Genes: Thalassobacillus_massiliensis_TM_1.RAST.CDS.3549 or Thalassobacillus_massiliensis_TM_1.RAST.CDS.2503 or Thalassobacillus_massiliensis_TM_1.RAST.CDS.2265 or Thalassobacillus_massiliensis_TM_1.RAST.CDS.577 or Thalassobacillus_massiliensis_TM_1.RAST.CDS.3309 or Thalassobacillus_massiliensis_TM_1.RAST.CDS.4051 or Thalassobacillus_massiliensis_TM_1.RAST.CDS.3329 or Thalassobacillus_massiliensis_TM_1.RAST.CDS.2136 or Thalassobacillus_massiliensis_TM_1.RAST.CDS.2431 or Thalassobacillus_massiliensis_TM_1.RAST.CDS.3165 or Thalassobacillus_massiliensis_TM_1.RAST.CDS.1843 or Thalassobacillus_massiliensis_TM_1.RAST.CDS.3452 or Thalassobacillus_massiliensis_TM_1.RAST.CDS.3306 or Thalassobacillus_massiliensis_TM_1.RAST.CDS.3337 or Thalassobacillus_massiliensis_TM_1.RAST.CDS.217 or Thalassobacillus_massiliensis_TM_1.RAST.CDS.3334

80. 6-methyl-trans-hept-2-enoyl-ACPNAD+ oxidoreductase (A-specific) (EAR6M7x), EC 1.3.1.9
   6-methyl-trans-hept-2-enoyl-ACP + H+ + NADH → 6-methyl-heptanoyl-ACP + NAD+  (cytosol)
   Genes: Thalassobacillus_massiliensis_TM_1.RAST.CDS.2346

81. 6-methyl-heptanoyl-ACPmalonyl-[acyl-carrier-protein] C-acyltransferase (decarboxylating) (3OAS6M7), EC 2.3.1.41
   6-methyl-heptanoyl-ACP + H+ + Malonyl-[acyl-carrier protein] → 8-methyl-3-oxo-nonanoyl-ACP + acyl carrier protein + CO2  (cytosol)
   Genes: Thalassobacillus_massiliensis_TM_1.RAST.CDS.2310 and Thalassobacillus_massiliensis_TM_1.RAST.CDS.2309

82. 8-methyl-3-oxo-nonanoyl-ACPNADP+ oxidoreductase (3OAR8M9), EC 1.1.1.100
   8-methyl-3-oxo-nonanoyl-ACP + H+ + NADPH ⇌ 8-methyl-3-hydroxy-nonanoyl-ACP + NADP+  (cytosol)
   Genes: Thalassobacillus_massiliensis_TM_1.RAST.CDS.3549 or Thalassobacillus_massiliensis_TM_1.RAST.CDS.2503 or Thalassobacillus_massiliensis_TM_1.RAST.CDS.577 or Thalassobacillus_massiliensis_TM_1.RAST.CDS.2265 or Thalassobacillus_massiliensis_TM_1.RAST.CDS.4051 or Thalassobacillus_massiliensis_TM_1.RAST.CDS.3329 or Thalassobacillus_massiliensis_TM_1.RAST.CDS.3309 or Thalassobacillus_massiliensis_TM_1.RAST.CDS.2431 or Thalassobacillus_massiliensis_TM_1.RAST.CDS.3165 or Thalassobacillus_massiliensis_TM_1.RAST.CDS.2136 or Thalassobacillus_massiliensis_TM_1.RAST.CDS.1843 or Thalassobacillus_massiliensis_TM_1.RAST.CDS.3337 or Thalassobacillus_massiliensis_TM_1.RAST.CDS.3306 or Thalassobacillus_massiliensis_TM_1.RAST.CDS.3452 or Thalassobacillus_massiliensis_TM_1.RAST.CDS.3334 or Thalassobacillus_massiliensis_TM_1.RAST.CDS.217

83. enoyl-[acyl-carrier-protein] reductase (NADH) (n-C8:0) (EAR80x), EC 1.3.1.9
   H+ + NADH + trans-Oct-2-enoyl-[acyl-carrier protein] → NAD+ + Octanoyl-ACP (n-C8:0ACP)  (cytosol)
   Genes: Thalassobacillus_massiliensis_TM_1.RAST.CDS.2346

84. 3-oxoacyl-[acyl-carrier-protein] synthase (n-C10:0) (3OAS100), EC 2.3.1.41
   H+ + Malonyl-[acyl-carrier protein] + Octanoyl-ACP (n-C8:0ACP) → 3-Oxodecanoyl-[acyl-carrier protein] + acyl carrier protein + CO2  (cytosol)
   Genes: Thalassobacillus_massiliensis_TM_1.RAST.CDS.2309 and Thalassobacillus_massiliensis_TM_1.RAST.CDS.2310

85. 3-oxoacyl-[acyl-carrier-protein] reductase (n-C10:0) (3OAR100), EC 1.1.1.100
   3-Oxodecanoyl-[acyl-carrier protein] + H+ + NADPH ⇌ (R)-3-Hydroxydecanoyl-[acyl-carrier protein] + NADP+  (cytosol)
   Genes: Thalassobacillus_massiliensis_TM_1.RAST.CDS.1843 or Thalassobacillus_massiliensis_TM_1.RAST.CDS.3306 or Thalassobacillus_massiliensis_TM_1.RAST.CDS.3452 or Thalassobacillus_massiliensis_TM_1.RAST.CDS.3337 or Thalassobacillus_massiliensis_TM_1.RAST.CDS.217 or Thalassobacillus_massiliensis_TM_1.RAST.CDS.3334 or Thalassobacillus_massiliensis_TM_1.RAST.CDS.3549 or Thalassobacillus_massiliensis_TM_1.RAST.CDS.2503 or Thalassobacillus_massiliensis_TM_1.RAST.CDS.2265 or Thalassobacillus_massiliensis_TM_1.RAST.CDS.577 or Thalassobacillus_massiliensis_TM_1.RAST.CDS.3309 or Thalassobacillus_massiliensis_TM_1.RAST.CDS.3329 or Thalassobacillus_massiliensis_TM_1.RAST.CDS.4051 or Thalassobacillus_massiliensis_TM_1.RAST.CDS.2136 or Thalassobacillus_massiliensis_TM_1.RAST.CDS.2431 or Thalassobacillus_massiliensis_TM_1.RAST.CDS.3165

86. 8-methyl-trans-non-2-enoyl-ACPNAD+ oxidoreductase (A-specific) (EAR8M9x), EC 1.3.1.9
   8-methyl-trans-non-2-enoyl-ACP + H+ + NADH → 8-methyl-nonanoyl-ACP + NAD+  (cytosol)
   Genes: Thalassobacillus_massiliensis_TM_1.RAST.CDS.2346

87. 8-methyl-nonanoyl-ACPmalonyl-[acyl-carrier-protein] C-acyltransferase (decarboxylating) (3OAS8M9), EC 2.3.1.41
   8-methyl-nonanoyl-ACP + H+ + Malonyl-[acyl-carrier protein] → 10-methyl-3-oxo-undecanoyl-ACP + acyl carrier protein + CO2  (cytosol)
   Genes: Thalassobacillus_massiliensis_TM_1.RAST.CDS.2310 and Thalassobacillus_massiliensis_TM_1.RAST.CDS.2309

88. 10-methyl-3-oxo-undecanoyl-ACPNADP+ oxidoreductase (3OAR10M11), EC 1.1.1.100
   10-methyl-3-oxo-undecanoyl-ACP + H+ + NADPH ⇌ 10-methyl-3-hydroxy-undecanoyl-ACP + NADP+  (cytosol)
   Genes: Thalassobacillus_massiliensis_TM_1.RAST.CDS.3334 or Thalassobacillus_massiliensis_TM_1.RAST.CDS.217 or Thalassobacillus_massiliensis_TM_1.RAST.CDS.1843 or Thalassobacillus_massiliensis_TM_1.RAST.CDS.3337 or Thalassobacillus_massiliensis_TM_1.RAST.CDS.3306 or Thalassobacillus_massiliensis_TM_1.RAST.CDS.3452 or Thalassobacillus_massiliensis_TM_1.RAST.CDS.4051 or Thalassobacillus_massiliensis_TM_1.RAST.CDS.3329 or Thalassobacillus_massiliensis_TM_1.RAST.CDS.3309 or Thalassobacillus_massiliensis_TM_1.RAST.CDS.2431 or Thalassobacillus_massiliensis_TM_1.RAST.CDS.3165 or Thalassobacillus_massiliensis_TM_1.RAST.CDS.2136 or Thalassobacillus_massiliensis_TM_1.RAST.CDS.3549 or Thalassobacillus_massiliensis_TM_1.RAST.CDS.2503 or Thalassobacillus_massiliensis_TM_1.RAST.CDS.577 or Thalassobacillus_massiliensis_TM_1.RAST.CDS.2265

89. 3-hydroxyacyl-CoA dehydratase (3-hydroxyisobutyryl-CoA) (ECOAH12), EC 4.2.1.17
   2-Methylprop-2-enoyl-CoA + H2O → (S)-3-Hydroxyisobutyryl-CoA  (cytosol)
   Genes: Thalassobacillus_massiliensis_TM_1.RAST.CDS.3327 or (Thalassobacillus_massiliensis_TM_1.RAST.CDS.3316 or Thalassobacillus_massiliensis_TM_1.RAST.CDS.3081 or Thalassobacillus_massiliensis_TM_1.RAST.CDS.246 or Thalassobacillus_massiliensis_TM_1.RAST.CDS.3989 or Thalassobacillus_massiliensis_TM_1.RAST.CDS.2205 or Thalassobacillus_massiliensis_TM_1.RAST.CDS.247 or Thalassobacillus_massiliensis_TM_1.RAST.CDS.3321)

90. 2-Methylprop-2-enoyl-CoA (2-Methylbut-2-enoyl-CoA) (ECOAH9), EC 4.2.1.17
   2-methylcrotonoyl-CoA(4-) + H2O ⇌ (2S,3S)-3-hydroxy-2-methylbutanoyl-CoA(4-)  (cytosol)
   Genes: (Thalassobacillus_massiliensis_TM_1.RAST.CDS.3321 or Thalassobacillus_massiliensis_TM_1.RAST.CDS.247 or Thalassobacillus_massiliensis_TM_1.RAST.CDS.2205 or Thalassobacillus_massiliensis_TM_1.RAST.CDS.3989 or Thalassobacillus_massiliensis_TM_1.RAST.CDS.246 or Thalassobacillus_massiliensis_TM_1.RAST.CDS.3081 or Thalassobacillus_massiliensis_TM_1.RAST.CDS.3316) or Thalassobacillus_massiliensis_TM_1.RAST.CDS.1001

91. 3-hydroxyacyl-CoA dehydrogenase (2-Methylacetoacetyl-CoA) (HACD9), EC 1.1.1.35
   (2S,3S)-3-hydroxy-2-methylbutanoyl-CoA(4-) + NAD+ ⇌ 2-methylacetoacetyl-CoA(4-) + H+ + NADH  (cytosol)
   Genes: Thalassobacillus_massiliensis_TM_1.RAST.CDS.1001 and (Thalassobacillus_massiliensis_TM_1.RAST.CDS.2701 or Thalassobacillus_massiliensis_TM_1.RAST.CDS.1001 or Thalassobacillus_massiliensis_TM_1.RAST.CDS.249 or Thalassobacillus_massiliensis_TM_1.RAST.CDS.613 or Thalassobacillus_massiliensis_TM_1.RAST.CDS.2702)

92. Fatty-Acid- Coenzyme A Ligase (Tetradecanoate) (FACOAL140i), EC 6.2.1.3
   ATP + CoA + tetradecanoate (n-C14:0) → AMP + Diphosphate + Tetradecanoyl-CoA (n-C14:0CoA)  (cytosol)
   Genes: Thalassobacillus_massiliensis_TM_1.RAST.CDS.3420 or Thalassobacillus_massiliensis_TM_1.RAST.CDS.2245 or Thalassobacillus_massiliensis_TM_1.RAST.CDS.612 or Thalassobacillus_massiliensis_TM_1.RAST.CDS.3313 or Thalassobacillus_massiliensis_TM_1.RAST.CDS.1213 or Thalassobacillus_massiliensis_TM_1.RAST.CDS.3341 or Thalassobacillus_massiliensis_TM_1.RAST.CDS.1214 or Thalassobacillus_massiliensis_TM_1.RAST.CDS.2748 or Thalassobacillus_massiliensis_TM_1.RAST.CDS.251 or Thalassobacillus_massiliensis_TM_1.RAST.CDS.3991

93. C160 Fatty Acid Activation (FACOAL160i), EC 6.2.1.3
   ATP + CoA + Hexadecanoate (n-C16:0) → AMP + Palmitoyl-CoA (n-C16:0CoA) + Diphosphate  (cytosol)
   Genes: Thalassobacillus_massiliensis_TM_1.RAST.CDS.3991 or Thalassobacillus_massiliensis_TM_1.RAST.CDS.2748 or Thalassobacillus_massiliensis_TM_1.RAST.CDS.251 or Thalassobacillus_massiliensis_TM_1.RAST.CDS.1213 or Thalassobacillus_massiliensis_TM_1.RAST.CDS.3313 or Thalassobacillus_massiliensis_TM_1.RAST.CDS.612 or Thalassobacillus_massiliensis_TM_1.RAST.CDS.1214 or Thalassobacillus_massiliensis_TM_1.RAST.CDS.3341 or Thalassobacillus_massiliensis_TM_1.RAST.CDS.3420 or Thalassobacillus_massiliensis_TM_1.RAST.CDS.2245

94. Fatty-Acid- Coenzyme A Ligase (Hexadecenoate) (FACOAL161)
   ATP + CoA + Hexadecenoate (n-C16:1) ⇌ AMP + Hexadecenoyl-CoA (n-C16:1CoA) + Diphosphate  (cytosol)
   Genes: Thalassobacillus_massiliensis_TM_1.RAST.CDS.3991 or Thalassobacillus_massiliensis_TM_1.RAST.CDS.2748 or Thalassobacillus_massiliensis_TM_1.RAST.CDS.251 or Thalassobacillus_massiliensis_TM_1.RAST.CDS.1213 or Thalassobacillus_massiliensis_TM_1.RAST.CDS.3313 or Thalassobacillus_massiliensis_TM_1.RAST.CDS.612 or Thalassobacillus_massiliensis_TM_1.RAST.CDS.1214 or Thalassobacillus_massiliensis_TM_1.RAST.CDS.3341 or Thalassobacillus_massiliensis_TM_1.RAST.CDS.3420 or Thalassobacillus_massiliensis_TM_1.RAST.CDS.2245

95. C180 Fatty Acid Activation (FACOAL180i), EC 6.2.1.3
   ATP + CoA + octadecanoate (n-C18:0) → AMP + Diphosphate + Stearoyl-CoA (n-C18:0CoA)  (cytosol)
   Genes: Thalassobacillus_massiliensis_TM_1.RAST.CDS.3991 or Thalassobacillus_massiliensis_TM_1.RAST.CDS.251 or Thalassobacillus_massiliensis_TM_1.RAST.CDS.2748 or Thalassobacillus_massiliensis_TM_1.RAST.CDS.3341 or Thalassobacillus_massiliensis_TM_1.RAST.CDS.1214 or Thalassobacillus_massiliensis_TM_1.RAST.CDS.3313 or Thalassobacillus_massiliensis_TM_1.RAST.CDS.612 or Thalassobacillus_massiliensis_TM_1.RAST.CDS.1213 or Thalassobacillus_massiliensis_TM_1.RAST.CDS.2245 or Thalassobacillus_massiliensis_TM_1.RAST.CDS.3420

96. C181 Fatty Acid Activation (FACOAL181i), EC 6.2.1.3
   ATP + CoA + octadecenoate (n-C18:1) → AMP + Octadecenoyl-CoA (n-C18:1CoA) + Diphosphate  (cytosol)
   Genes: Thalassobacillus_massiliensis_TM_1.RAST.CDS.1213 or Thalassobacillus_massiliensis_TM_1.RAST.CDS.612 or Thalassobacillus_massiliensis_TM_1.RAST.CDS.3313 or Thalassobacillus_massiliensis_TM_1.RAST.CDS.1214 or Thalassobacillus_massiliensis_TM_1.RAST.CDS.3341 or Thalassobacillus_massiliensis_TM_1.RAST.CDS.3420 or Thalassobacillus_massiliensis_TM_1.RAST.CDS.2245 or Thalassobacillus_massiliensis_TM_1.RAST.CDS.3991 or Thalassobacillus_massiliensis_TM_1.RAST.CDS.2748 or Thalassobacillus_massiliensis_TM_1.RAST.CDS.251

97. fatty-acid--CoA ligase (ANTEISO15) (FACOALAI15), EC 6.2.1.3
   ATP + CoA + Fatty acid (Anteiso-C15:0) ⇌ fa4coa,Anteiso-C15:0 CoA Anteisopentadecanoyl-CoA + AMP + Diphosphate  (cytosol)
   Genes: Thalassobacillus_massiliensis_TM_1.RAST.CDS.3313 or Thalassobacillus_massiliensis_TM_1.RAST.CDS.612 or Thalassobacillus_massiliensis_TM_1.RAST.CDS.1213 or Thalassobacillus_massiliensis_TM_1.RAST.CDS.3341 or Thalassobacillus_massiliensis_TM_1.RAST.CDS.1214 or Thalassobacillus_massiliensis_TM_1.RAST.CDS.3420 or Thalassobacillus_massiliensis_TM_1.RAST.CDS.2245 or Thalassobacillus_massiliensis_TM_1.RAST.CDS.3991 or Thalassobacillus_massiliensis_TM_1.RAST.CDS.2748 or Thalassobacillus_massiliensis_TM_1.RAST.CDS.251

98. fatty-acid--CoA ligase (ANTEISO17) (FACOALAI17), EC 6.2.1.3
   ATP + CoA + Fatty acid (Anteiso-C17:0) ⇌ fa12coa,Anteiso-C17:0 CoA Anteisoheptadecanoyl-CoA + AMP + Diphosphate  (cytosol)
   Genes: Thalassobacillus_massiliensis_TM_1.RAST.CDS.1214 or Thalassobacillus_massiliensis_TM_1.RAST.CDS.3341 or Thalassobacillus_massiliensis_TM_1.RAST.CDS.1213 or Thalassobacillus_massiliensis_TM_1.RAST.CDS.612 or Thalassobacillus_massiliensis_TM_1.RAST.CDS.3313 or Thalassobacillus_massiliensis_TM_1.RAST.CDS.2245 or Thalassobacillus_massiliensis_TM_1.RAST.CDS.3420 or Thalassobacillus_massiliensis_TM_1.RAST.CDS.3991 or Thalassobacillus_massiliensis_TM_1.RAST.CDS.251 or Thalassobacillus_massiliensis_TM_1.RAST.CDS.2748

99. fatty-acid--CoA ligase (ISO14) (FACOALI14), EC 6.2.1.3
   ATP + CoA + Fatty acid (Iso-C14:0) ⇌ AMP + fa1coa,Iso-C14:0 CoA Isotetradecanoyl-CoA + Diphosphate  (cytosol)
   Genes: Thalassobacillus_massiliensis_TM_1.RAST.CDS.3991 or Thalassobacillus_massiliensis_TM_1.RAST.CDS.251 or Thalassobacillus_massiliensis_TM_1.RAST.CDS.2748 or Thalassobacillus_massiliensis_TM_1.RAST.CDS.1214 or Thalassobacillus_massiliensis_TM_1.RAST.CDS.3341 or Thalassobacillus_massiliensis_TM_1.RAST.CDS.1213 or Thalassobacillus_massiliensis_TM_1.RAST.CDS.3313 or Thalassobacillus_massiliensis_TM_1.RAST.CDS.612 or Thalassobacillus_massiliensis_TM_1.RAST.CDS.2245 or Thalassobacillus_massiliensis_TM_1.RAST.CDS.3420

100. fatty-acid--CoA ligase (ISO15) (FACOALI15), EC 6.2.1.3
   ATP + CoA + Fatty acid (Iso-C15:0) ⇌ AMP + fa3coa,Iso-C15:0 CoA Isopentadecanoyl-CoA + Diphosphate  (cytosol)
   Genes: Thalassobacillus_massiliensis_TM_1.RAST.CDS.3420 or Thalassobacillus_massiliensis_TM_1.RAST.CDS.2245 or Thalassobacillus_massiliensis_TM_1.RAST.CDS.3313 or Thalassobacillus_massiliensis_TM_1.RAST.CDS.612 or Thalassobacillus_massiliensis_TM_1.RAST.CDS.1213 or Thalassobacillus_massiliensis_TM_1.RAST.CDS.3341 or Thalassobacillus_massiliensis_TM_1.RAST.CDS.1214 or Thalassobacillus_massiliensis_TM_1.RAST.CDS.2748 or Thalassobacillus_massiliensis_TM_1.RAST.CDS.251 or Thalassobacillus_massiliensis_TM_1.RAST.CDS.3991

101. fatty-acid--CoA ligase (ISO16) (FACOALI16), EC 6.2.1.3
   ATP + CoA + Fatty acid (iso-C16:0) ⇌ AMP + fa6coa,Iso-C16:0 CoA Isohexadecanoyl-CoA + Diphosphate  (cytosol)
   Genes: Thalassobacillus_massiliensis_TM_1.RAST.CDS.3991 or Thalassobacillus_massiliensis_TM_1.RAST.CDS.251 or Thalassobacillus_massiliensis_TM_1.RAST.CDS.2748 or Thalassobacillus_massiliensis_TM_1.RAST.CDS.3341 or Thalassobacillus_massiliensis_TM_1.RAST.CDS.1214 or Thalassobacillus_massiliensis_TM_1.RAST.CDS.3313 or Thalassobacillus_massiliensis_TM_1.RAST.CDS.612 or Thalassobacillus_massiliensis_TM_1.RAST.CDS.1213 or Thalassobacillus_massiliensis_TM_1.RAST.CDS.2245 or Thalassobacillus_massiliensis_TM_1.RAST.CDS.3420

102. fatty-acid--CoA ligase (ISO17) (FACOALI17), EC 6.2.1.3
   ATP + CoA + Fatty acid (Iso-C17:0) ⇌ AMP + fa11coa, Iso-C17:0 CoA Isoheptadecanoyl-CoA + Diphosphate  (cytosol)
   Genes: Thalassobacillus_massiliensis_TM_1.RAST.CDS.1214 or Thalassobacillus_massiliensis_TM_1.RAST.CDS.3341 or Thalassobacillus_massiliensis_TM_1.RAST.CDS.1213 or Thalassobacillus_massiliensis_TM_1.RAST.CDS.612 or Thalassobacillus_massiliensis_TM_1.RAST.CDS.3313 or Thalassobacillus_massiliensis_TM_1.RAST.CDS.2245 or Thalassobacillus_massiliensis_TM_1.RAST.CDS.3420 or Thalassobacillus_massiliensis_TM_1.RAST.CDS.3991 or Thalassobacillus_massiliensis_TM_1.RAST.CDS.251 or Thalassobacillus_massiliensis_TM_1.RAST.CDS.2748

103. 3-hydroxyacyl-CoA dehydrogenase (acetoacetyl-CoA) (HACD1), EC 1.1.1.35
   Acetoacetyl-CoA + H+ + NADH ⇌ (S)-3-hydroxybutanoyl-CoA(4-) + NAD+  (cytosol)
   Genes: Thalassobacillus_massiliensis_TM_1.RAST.CDS.1001 and (Thalassobacillus_massiliensis_TM_1.RAST.CDS.1001 or Thalassobacillus_massiliensis_TM_1.RAST.CDS.2701 or Thalassobacillus_massiliensis_TM_1.RAST.CDS.2702 or Thalassobacillus_massiliensis_TM_1.RAST.CDS.249 or Thalassobacillus_massiliensis_TM_1.RAST.CDS.613)

104. 3-hydroxyacyl-CoA dehydratase (3-hydroxybutanoyl-CoA) (ECOAH1), EC 4.2.1.17
   (S)-3-hydroxybutanoyl-CoA(4-) ⇌ crotonoyl-CoA(4-) + H2O  (cytosol)
   Genes: Thalassobacillus_massiliensis_TM_1.RAST.CDS.3081 or Thalassobacillus_massiliensis_TM_1.RAST.CDS.3316 or Thalassobacillus_massiliensis_TM_1.RAST.CDS.246 or Thalassobacillus_massiliensis_TM_1.RAST.CDS.3989 or Thalassobacillus_massiliensis_TM_1.RAST.CDS.2205 or Thalassobacillus_massiliensis_TM_1.RAST.CDS.3321 or Thalassobacillus_massiliensis_TM_1.RAST.CDS.247

105. 3-hydroxyacyl-CoA dehydrogenase (3-oxohexanoyl-CoA) (HACD2), EC 1.1.1.35
   3-Oxohexanoyl-CoA + H+ + NADH ⇌ (S)-3-Hydroxyhexanoyl-CoA + NAD+  (cytosol)
   Genes: Thalassobacillus_massiliensis_TM_1.RAST.CDS.1001 and (Thalassobacillus_massiliensis_TM_1.RAST.CDS.2701 or Thalassobacillus_massiliensis_TM_1.RAST.CDS.1001 or Thalassobacillus_massiliensis_TM_1.RAST.CDS.613 or Thalassobacillus_massiliensis_TM_1.RAST.CDS.249 or Thalassobacillus_massiliensis_TM_1.RAST.CDS.2702)

106. 3-hydroxyacyl-CoA dehydrogenase (3-oxooctanoyl-CoA) (HACD3), EC 1.1.1.35
   3-Oxooctanoyl-CoA + H+ + NADH ⇌ (S)-3-Hydroxyoctanoyl-CoA + NAD+  (cytosol)
   Genes: Thalassobacillus_massiliensis_TM_1.RAST.CDS.1001 and (Thalassobacillus_massiliensis_TM_1.RAST.CDS.1001 or Thalassobacillus_massiliensis_TM_1.RAST.CDS.2701 or Thalassobacillus_massiliensis_TM_1.RAST.CDS.2702 or Thalassobacillus_massiliensis_TM_1.RAST.CDS.613 or Thalassobacillus_massiliensis_TM_1.RAST.CDS.249)

107. 3-hydroxyacyl-CoA dehydratase (3-hydroxyoctanoyl-CoA) (ECOAH3), EC 4.2.1.17
   (S)-3-Hydroxyoctanoyl-CoA ⇌ H2O + trans-Oct-2-enoyl-CoA  (cytosol)
   Genes: Thalassobacillus_massiliensis_TM_1.RAST.CDS.2205 or Thalassobacillus_massiliensis_TM_1.RAST.CDS.3989 or Thalassobacillus_massiliensis_TM_1.RAST.CDS.247 or Thalassobacillus_massiliensis_TM_1.RAST.CDS.3321 or Thalassobacillus_massiliensis_TM_1.RAST.CDS.3081 or Thalassobacillus_massiliensis_TM_1.RAST.CDS.3316 or Thalassobacillus_massiliensis_TM_1.RAST.CDS.246

108. 3-hydroxyacyl-CoA dehydrogenase (3-oxodecanoyl-CoA) (HACD4), EC 1.1.1.35
   3-Oxodecanoyl-CoA + H+ + NADH ⇌ (S)-3-Hydroxydecanoyl-CoA + NAD+  (cytosol)
   Genes: Thalassobacillus_massiliensis_TM_1.RAST.CDS.1001 and (Thalassobacillus_massiliensis_TM_1.RAST.CDS.2702 or Thalassobacillus_massiliensis_TM_1.RAST.CDS.249 or Thalassobacillus_massiliensis_TM_1.RAST.CDS.613 or Thalassobacillus_massiliensis_TM_1.RAST.CDS.1001 or Thalassobacillus_massiliensis_TM_1.RAST.CDS.2701)

109. 3-hydroxyacyl-CoA dehydratase (3-hydroxydecanoyl-CoA) (ECOAH4), EC 4.2.1.17
   (S)-3-Hydroxydecanoyl-CoA ⇌ trans-Dec-2-enoyl-CoA + H2O  (cytosol)
   Genes: Thalassobacillus_massiliensis_TM_1.RAST.CDS.246 or Thalassobacillus_massiliensis_TM_1.RAST.CDS.3316 or Thalassobacillus_massiliensis_TM_1.RAST.CDS.3081 or Thalassobacillus_massiliensis_TM_1.RAST.CDS.247 or Thalassobacillus_massiliensis_TM_1.RAST.CDS.3321 or Thalassobacillus_massiliensis_TM_1.RAST.CDS.2205 or Thalassobacillus_massiliensis_TM_1.RAST.CDS.3989

110. 3-hydroxyacyl-CoA dehydrogenase (3-oxododecanoyl-CoA) (HACD5), EC 1.1.1.35
   3-Oxododecanoyl-CoA + H+ + NADH ⇌ (S)-3-Hydroxydodecanoyl-CoA + NAD+  (cytosol)
   Genes: Thalassobacillus_massiliensis_TM_1.RAST.CDS.1001 and (Thalassobacillus_massiliensis_TM_1.RAST.CDS.2701 or Thalassobacillus_massiliensis_TM_1.RAST.CDS.1001 or Thalassobacillus_massiliensis_TM_1.RAST.CDS.613 or Thalassobacillus_massiliensis_TM_1.RAST.CDS.249 or Thalassobacillus_massiliensis_TM_1.RAST.CDS.2702)

111. 3-hydroxyacyl-CoA dehydratase (3-hydroxydodecanoyl-CoA) (ECOAH5), EC 4.2.1.17
   (S)-3-Hydroxydodecanoyl-CoA ⇌ trans-Dodec-2-enoyl-CoA + H2O  (cytosol)
   Genes: Thalassobacillus_massiliensis_TM_1.RAST.CDS.3989 or Thalassobacillus_massiliensis_TM_1.RAST.CDS.2205 or Thalassobacillus_massiliensis_TM_1.RAST.CDS.247 or Thalassobacillus_massiliensis_TM_1.RAST.CDS.3321 or Thalassobacillus_massiliensis_TM_1.RAST.CDS.3316 or Thalassobacillus_massiliensis_TM_1.RAST.CDS.3081 or Thalassobacillus_massiliensis_TM_1.RAST.CDS.246

112. 3-hydroxyacyl-CoA dehydrogenase (3-oxotetradecanoyl-CoA) (HACD6), EC 1.1.1.35
   3-Oxotetradecanoyl-CoA + H+ + NADH ⇌ (S)-3-Hydroxytetradecanoyl-CoA + NAD+  (cytosol)
   Genes: Thalassobacillus_massiliensis_TM_1.RAST.CDS.1001 and (Thalassobacillus_massiliensis_TM_1.RAST.CDS.2701 or Thalassobacillus_massiliensis_TM_1.RAST.CDS.1001 or Thalassobacillus_massiliensis_TM_1.RAST.CDS.613 or Thalassobacillus_massiliensis_TM_1.RAST.CDS.249 or Thalassobacillus_massiliensis_TM_1.RAST.CDS.2702)

113. 3-hydroxyacyl-CoA dehydratase (3-hydroxytetradecanoyl-CoA) (ECOAH6), EC 4.2.1.17
   (S)-3-Hydroxytetradecanoyl-CoA ⇌ H2O + trans-Tetradec-2-enoyl-CoA  (cytosol)
   Genes: Thalassobacillus_massiliensis_TM_1.RAST.CDS.2205 or Thalassobacillus_massiliensis_TM_1.RAST.CDS.3989 or Thalassobacillus_massiliensis_TM_1.RAST.CDS.247 or Thalassobacillus_massiliensis_TM_1.RAST.CDS.3321 or Thalassobacillus_massiliensis_TM_1.RAST.CDS.3316 or Thalassobacillus_massiliensis_TM_1.RAST.CDS.3081 or Thalassobacillus_massiliensis_TM_1.RAST.CDS.246

114. 3-hydroxyacyl-CoA dehydrogenase (3-oxohexadecanoyl-CoA) (HACD7), EC 1.1.1.35
   3-oxopalmitoyl-CoA(4-) + H+ + NADH ⇌ (S)-3-Hydroxyhexadecanoyl-CoA + NAD+  (cytosol)
   Genes: Thalassobacillus_massiliensis_TM_1.RAST.CDS.1001 and (Thalassobacillus_massiliensis_TM_1.RAST.CDS.2702 or Thalassobacillus_massiliensis_TM_1.RAST.CDS.613 or Thalassobacillus_massiliensis_TM_1.RAST.CDS.249 or Thalassobacillus_massiliensis_TM_1.RAST.CDS.1001 or Thalassobacillus_massiliensis_TM_1.RAST.CDS.2701)

115. 3-hydroxyacyl-CoA dehydratase (3-hydroxyhexadecanoyl-CoA) (ECOAH7), EC 4.2.1.17
   (S)-3-Hydroxyhexadecanoyl-CoA ⇌ H2O + trans-Hexadec-2-enoyl-CoA  (cytosol)
   Genes: Thalassobacillus_massiliensis_TM_1.RAST.CDS.3989 or Thalassobacillus_massiliensis_TM_1.RAST.CDS.2205 or Thalassobacillus_massiliensis_TM_1.RAST.CDS.3321 or Thalassobacillus_massiliensis_TM_1.RAST.CDS.247 or Thalassobacillus_massiliensis_TM_1.RAST.CDS.3316 or Thalassobacillus_massiliensis_TM_1.RAST.CDS.3081 or Thalassobacillus_massiliensis_TM_1.RAST.CDS.246

116. 3-hydroxyadipyl-CoA dehydrogenase (NADH) (HADPCOADH3), EC 1.1.1.35
   (3S)-3-Hydroxyadipyl-CoA + NAD+ → H+ + NADH + 3-Oxoadipyl-CoA  (cytosol)
   Genes: (Thalassobacillus_massiliensis_TM_1.RAST.CDS.249 or Thalassobacillus_massiliensis_TM_1.RAST.CDS.613 or Thalassobacillus_massiliensis_TM_1.RAST.CDS.2702 or Thalassobacillus_massiliensis_TM_1.RAST.CDS.2701 or Thalassobacillus_massiliensis_TM_1.RAST.CDS.1001) and Thalassobacillus_massiliensis_TM_1.RAST.CDS.1001

117. beta-ketoacyl-ACP synthase (KAS14), EC 2.3.1.41
   Acetyl-ACP + H+ + Malonyl-[acyl-carrier protein] → acyl carrier protein + Acetoacetyl-ACP + CO2  (cytosol)
   Genes: Thalassobacillus_massiliensis_TM_1.RAST.CDS.2310 and Thalassobacillus_massiliensis_TM_1.RAST.CDS.2309

118. 3-oxoacyl-[acyl-carrier-protein] reductase (n-C4:0) (3OAR40), EC 1.1.1.100
   Acetoacetyl-ACP + H+ + NADPH ⇌ (3R)-3-Hydroxyacyl-[acyl-carrier protein] + NADP+  (cytosol)
   Genes: Thalassobacillus_massiliensis_TM_1.RAST.CDS.3334 or Thalassobacillus_massiliensis_TM_1.RAST.CDS.217 or Thalassobacillus_massiliensis_TM_1.RAST.CDS.3337 or Thalassobacillus_massiliensis_TM_1.RAST.CDS.3306 or Thalassobacillus_massiliensis_TM_1.RAST.CDS.3452 or Thalassobacillus_massiliensis_TM_1.RAST.CDS.1843 or Thalassobacillus_massiliensis_TM_1.RAST.CDS.2431 or Thalassobacillus_massiliensis_TM_1.RAST.CDS.3165 or Thalassobacillus_massiliensis_TM_1.RAST.CDS.2136 or Thalassobacillus_massiliensis_TM_1.RAST.CDS.4051 or Thalassobacillus_massiliensis_TM_1.RAST.CDS.3329 or Thalassobacillus_massiliensis_TM_1.RAST.CDS.3309 or Thalassobacillus_massiliensis_TM_1.RAST.CDS.577 or Thalassobacillus_massiliensis_TM_1.RAST.CDS.2265 or Thalassobacillus_massiliensis_TM_1.RAST.CDS.3549 or Thalassobacillus_massiliensis_TM_1.RAST.CDS.2503